One subsystem of Model Exported from COBRA Toolbox (hongzhonglu/yeast_GEM_multi_omics_analysis), a genome-scale metabolic model of Saccharomyces cerevisiae S288C: 26 reactions and 10 genes.

- acetyl-CoA + ACP1 <=> acetyl-ACP + CoA in the cytoplasm. acetyl-CoA ACP transacylase, encoded by ACP1.
- acetyl-CoA + ATP + bicarbonate => ADP + H+ + malonyl-CoA + phosphate in the cytoplasm. acetyl-CoA carboxylase, reaction, encoded by BPL1 and ACC1.
- acetyl-CoA + 21 H+ + 7 malonyl-CoA + 14 NADPH => 7 CO2 + 7 CoA + 7 H2O + 14 NADP(+) + palmitoyl-CoA in the cytoplasm. fatty-acyl-CoA synthase (n-C16:0CoA), encoded by FAS1 and FAS2.
- acetyl-CoA + 24 H+ + 8 malonyl-CoA + 16 NADPH => 8 CO2 + 8 CoA + 8 H2O + 16 NADP(+) + stearoyl-CoA in the cytoplasm. fatty-acyl-CoA synthase (n-C18:0CoA), encoded by FAS1 and FAS2.
- ATP + CoA + decanoate <=> AMP + decanoyl-CoA + diphosphate in the cytoplasm. fatty-acid--CoA ligase (decanoate), encoded by FAA2.
- ATP + CoA + laurate <=> AMP + diphosphate + lauroyl-CoA in the cytoplasm. fatty-acid--CoA ligase (dodecanoate), encoded by FAA2.
- ATP + CoA + palmitate <=> AMP + diphosphate + palmitoyl-CoA in the cytoplasm. fatty-acid--CoA ligase (hexadecanoate), encoded by FAA2.
- ATP + CoA + octanoate <=> AMP + diphosphate + octanoyl-CoA in the cytoplasm. fatty-acid--CoA ligase (octanoate), encoded by FAA2.
- ATP + CoA + myristate <=> AMP + diphosphate + myristoyl-CoA in the cytoplasm. fatty-acid--CoA ligase (tetradecanoate), encoded by FAA2.
- malonyl-CoA + ACP1 <=> carboxyacetyl-ACP + CoA in the cytoplasm. malonyl-CoA-ACP transacylase, encoded by ACP1 and MCT1.
- CoA + ATP + laurate <=> lauroyl-CoA + AMP + diphosphate in the cytoplasm. fatty-acid--CoA ligase (dodecanoate), ER membrane, encoded by FAA1.
- CoA + ATP + myristate <=> myristoyl-CoA + AMP + diphosphate in the cytoplasm. fatty-acid--CoA ligase (tetradecanoate), ER membrane, encoded by FAA4 or FAA1.
- CoA + ATP + palmitate <=> palmitoyl-CoA + AMP + diphosphate in the cytoplasm. fatty-acid--CoA ligase (hexadecanoate), ER membrane, encoded by FAA4 or FAA1.
- CoA + ATP + palmitoleate <=> palmitoleoyl-CoA(4-) + AMP + diphosphate in the cytoplasm. fatty-acid--CoA ligase (hexadecenoate), ER membrane, encoded by FAA4 or FAA1.
- CoA + ATP + stearate <=> stearoyl-CoA + AMP + diphosphate in the cytoplasm. fatty-acid--CoA ligase (octadecanoate), ER membrane, encoded by FAA4 or FAA1.
- CoA + ATP + oleate <=> oleoyl-CoA + AMP + diphosphate in the cytoplasm. fatty-acid--CoA ligase (octadecenoate), ER membrane, encoded by FAA4 or FAA1.
- CoA + ATP + laurate <=> diphosphate + AMP + lauroyl-CoA in the cytoplasm. fatty-acid--CoA ligase (dodecanoate), lipid particle, encoded by FAA1.
- CoA + ATP + myristate <=> diphosphate + AMP + myristoyl-CoA in the cytoplasm. fatty-acid--CoA ligase (tetradecanoate), lipid particle, encoded by FAA4 or FAA1.
- CoA + ATP + palmitate <=> diphosphate + AMP + palmitoyl-CoA in the cytoplasm. fatty-acid--CoA ligase (hexadecanoate), lipid particle, encoded by FAA4 or FAA1.
- CoA + ATP + palmitoleate <=> diphosphate + AMP + palmitoleoyl-CoA(4-) in the cytoplasm. fatty-acid--CoA ligase (hexadecenoate), lipid particle, encoded by FAA4 or FAA1.
- CoA + ATP + stearate <=> diphosphate + AMP + stearoyl-CoA in the cytoplasm. fatty-acid--CoA ligase (octadecanoate), lipid particle, encoded by FAA4 or FAA1.
- CoA + ATP + oleate <=> diphosphate + AMP + oleoyl-CoA in the cytoplasm. fatty-acid--CoA ligase (octadecenoate), lipid particle, encoded by FAA4 or FAA1.
- ATP + CoA + palmitoleate <=> AMP + diphosphate + palmitoleoyl-CoA(4-) in the cytoplasm. fatty-acid--CoA ligase (hexadecenoate), peroxisome, encoded by FAA2.
- ATP + CoA + stearate <=> AMP + diphosphate + stearoyl-CoA in the cytoplasm. fatty-acid--CoA ligase (octadecanoate), peroxisome, encoded by FAA2.
- ATP + CoA + oleate <=> AMP + diphosphate + oleoyl-CoA in the cytoplasm. fatty-acid--CoA ligase (octadecenoate), peroxisome, encoded by FAA2.
- ATP + CoA + (9Z,12Z)-octadecadienoate => AMP + diphosphate + trans-2,cis-9-octadecadienoyl-CoA in the cytoplasm. long-chain-fatty-acid---CoA ligase, encoded by FAA1 or FAA2 or FAA4 or FAA3. metabolites observed in metabolomics data (PR #156)

Genes: ACP1, BPL1, ACC1, FAA2, MCT1, FAS1, FAS2, FAA1, FAA4, FAA3

Subsystem: Fatty acid biosynthesis